Alanine and Aspartate Metabolism in Sinorhizobium meliloti 1021
Subsystem of Smeli (uditakankananonononono/mega27-02-virtual-cell), a genome-scale metabolic model of Sinorhizobium meliloti 1021. It holds 5 reactions and 12 genes.
The model file names no subsystems; reactions are grouped by the subsystem or pathway that their identifiers have in BiGG, VMH, KEGG or MetaCyc, so a group may be only a fragment of its pathway.

1. Alanine racemase (ALAR), EC 5.1.1.1
   L-Alanine <=> D-Alanine  (cytosol)
   Genes: SM_b21134 or SMc00557 or SMc02812

2. L-alanine transaminase (ALATA_L), EC 2.6.1.2
   2-Oxoglutarate + L-Alanine <=> L-Glutamate + Pyruvate  (cytosol)
   Genes: SMc00294 or SMc02251

3. Aspartate transaminase (ASPTA), EC 2.6.1.1
   2-Oxoglutarate + L-Aspartate <=> L-Glutamate + Oxaloacetate  (cytosol)
   Genes: SMc00387 or SMc01578 or SMc01969 or SMc02251 or SMc02262

4. Asparagine synthase (glutamine-hydrolysing) (ASNS1), EC 6.3.5.4
   L-Aspartate + ATP + L-Glutamine + H2O => AMP + L-Asparagine + L-Glutamate + H+ + Diphosphate  (cytosol)
   Genes: SM_b20481 or SM_b20652

5. L-aspartate oxidase (ASPO1), EC 1.4.3.16, 1.4.3.2
   L-Aspartate + H2O + O2 => Hydrogen peroxide + Ammonium + Oxaloacetate  (cytosol)
   Genes: SMc02599